Methylglyoxal Metabolism in an organism or community that the file does not name
Subsystem of ModelinRefCondition_sucsal_c (bgoli/cbmpy-dev), a genome-scale metabolic model of an organism or community that the file does not name. It holds 3 reactions.
The model file names no subsystems; reactions are grouped by the subsystem or pathway that their identifiers have in BiGG, VMH, KEGG or MetaCyc, so a group may be only a fragment of its pathway.

1. methylglyoxal synthase (MGSA), EC 4.2.3.3
   Dihydroxyacetone phosphate -> Phosphate + Methylglyoxal  (cytosol)

2. lactoylglutathione lyase (LGTHL), EC 4.4.1.5
   Reduced glutathione + Methylglyoxal <-> (R)-S-Lactoylglutathione  (cytosol)

3. hydroxyacylglutathione hydrolase (GLYOX), EC 3.1.2.6
   H2O + (R)-S-Lactoylglutathione -> H+ + Reduced glutathione + D-Lactate  (cytosol)